Organism: Bos taurus
Category: Metabolite Pathway / Metabolic
Propagated by homology from SMP0018368

Reactions among these elements
1. Dihydroxyacetone phosphate + NADH => Glycerol 3-phosphate + NAD; enzyme: Glycerol-3-phosphate dehydrogenase [NAD(+)], cytoplasmic (GPD1)
2. Stearoyl-CoA + Glycerol 3-phosphate => Coenzyme A + LysoPA(18:0/0:0); enzyme: Glycerol-3-phosphate acyltransferase (GNPAT), glycerol-3-phosphate acyltransferase
3. LysoPA(18:0/0:0) + Docosanoyl-CoA => Coenzyme A + PA(18:0/22:0); enzyme: 1-Acyl-sn-glycerol-3-phosphate acyltransferase (AGPAT1)
4. PA(18:0/22:0) + Water => DG(18:0/22:0/0:0) + Phosphate; enzyme: Phosphatidate phosphatase
5. DG(18:0/22:0/0:0) + Eicosapentaenoyl-CoA => TG(18:0/22:0/20:5(5Z,8Z,11Z,14Z,17Z)) + Coenzyme A; enzyme: Diacylglycerol O-acyltransferase

Proteins
Glycerol-3-phosphate dehydrogenase [NAD(+)], cytoplasmic (GPD1, Q5EA88)

Metabolites
Coenzyme A; DG(18:0/22:0/0:0); Dihydroxyacetone phosphate; Docosanoyl-CoA; Eicosapentaenoyl-CoA; Glycerol 3-phosphate; Hydrogen Ion; LysoPA(18:0/0:0); NAD; NADH; PA(18:0/22:0); Phosphate; Stearoyl-CoA; TG(18:0/22:0/20:5(5Z,8Z,11Z,14Z,17Z)); Water

Summary
A triglyceride (TG, triacylglycerol, TAG, or triacylglyceride) is an ester derived from glycerol and three fatty acids. Triglycerides are the main constituents of body fat in humans and other animals, as well as vegetable fat. They are also present in the blood to enable the bidirectional transference of adipose fat and blood glucose from the liver, and are a major component of human skin oils. (Wikipedia) De novo biosynthesis of triglycerides is also known as the phosphatidic acid pathway, and it is mainly associated with the liver and adipose tissue. All membrane-localized enzymes are coloured dark green in the image. First, dihydroxyacetone phosphate (or glycerone phosphate) from glycolysis is used by the cytosolic enzyme glycerol-3-phosphate dehydrogenase [NAD(+)] to synthesize sn-glycerol 3-phosphate. Second, the mitochondrial outer membrane enzyme glycerol-3-phosphate acyltransferase esterifies an acyl-group to the sn-1 position of sn-glycerol 3-phosphate to form 1-acyl-sn-glycerol 3-phosphate (lysophosphatidic acid or LPA). The next three steps are localized to the endoplasmic reticulum membrane. The enzyme 1-acyl-sn-glycerol-3-phosphate acyltransferase converts LPA into phosphatidic acid (1,2-diacyl-sn-glycerol 3-phosphate) by esterifying an acyl-group to the sn-2 position of the glycerol backbone. Next, magnesium-dependent phosphatidate phosphatase catalyzes the conversion of phosphatidic acid into diacylglycerol. Last, the enzyme diacylglycerol O-acyltransferase synthesizes triacylglycerol from diacylglycerol and a fatty acyl-CoA.

References
PMID 16305752, PMID 16276094, PMID 11860120, PMID 19393038, PMID 11827942, PMID 12077321

Pathway: De Novo Triacylglycerol Biosynthesis TG(18:0/22:0/20:5(5Z,8Z,11Z,14Z,17Z)) (SMP0152250)